Valine, leucine and isoleucine degradation in Achromobacter insuavis
Subsystem of unknown_taxon_SEED_model (opencobra/COBRA.papers), a genome-scale metabolic model of Achromobacter insuavis. It holds 21 reactions and 44 genes.
The model file names no subsystems; reactions are grouped by the subsystem or pathway that their identifiers have in BiGG, VMH, KEGG or MetaCyc, so a group may be only a fragment of its pathway.

reaction | equation | compartment | EC | gene rule | PMID
(2S,3S)-3-hydroxy-2-methylbutanoyl-CoA:NAD+ oxidoreductase | NAD + 2-methyl-3-hydroxy-butyryl-CoA <=> NADH + H+ + 2-Methylacetoacetyl-CoA | cytosol_0 | 1.1.1.178, 1.1.1.35 | (Achromobacter_insuavis_AXX_A__.RAST.CDS.4313 or Achromobacter_insuavis_AXX_A__.RAST.CDS.6098 or Achromobacter_insuavis_AXX_A__.RAST.CDS.2564 or Achromobacter_insuavis_AXX_A__.RAST.CDS.259 or Achromobacter_insuavis_AXX_A__.RAST.CDS.257 or Achromobacter_insuavis_AXX_A__.RAST.CDS.5535 or Achromobacter_insuavis_AXX_A__.RAST.CDS.570) and unknown gene | -
acetyl CoA propanoyl CoA 2 C acetyltransferase | Acetyl-CoA + Propionyl-CoA <=> CoA + 2-Methylacetoacetyl-CoA | cytosol_0 | 2.3.1.16, 2.3.1.9 | Achromobacter_insuavis_AXX_A__.RAST.CDS.14 or Achromobacter_insuavis_AXX_A__.RAST.CDS.256 or Achromobacter_insuavis_AXX_A__.RAST.CDS.260 or Achromobacter_insuavis_AXX_A__.RAST.CDS.4358 or Achromobacter_insuavis_AXX_A__.RAST.CDS.21 or Achromobacter_insuavis_AXX_A__.RAST.CDS.2242 or Achromobacter_insuavis_AXX_A__.RAST.CDS.531 or Achromobacter_insuavis_AXX_A__.RAST.CDS.5536 or Achromobacter_insuavis_AXX_A__.RAST.CDS.5902 | -
2 methylpropanoyl CoA enzyme N6 dihydrolipoyllysine S 2 methylpropanoyltransferase | Dihydrolipoamide + Isobutyryl-CoA <=> CoA + S-(2-Methylpropionyl)-dihydrolipoamide | cytosol_0 | 2.3.1.168 | Achromobacter_insuavis_AXX_A__.RAST.CDS.4419 | -
rxn07431 | Lipoamide + 2-Methyl-1-hydroxypropyl-TPP <=> TPP + S-(2-Methylpropionyl)-dihydrolipoamide | cytosol_0 | 1.2.4.4 | (Achromobacter_insuavis_AXX_A__.RAST.CDS.1580 or Achromobacter_insuavis_AXX_A__.RAST.CDS.4418) and (Achromobacter_insuavis_AXX_A__.RAST.CDS.4417 or Achromobacter_insuavis_AXX_A__.RAST.CDS.1580) | -
rxn07434 | TPP + H+ + 3MOP => CO2 + 2-Methyl-1-hydroxybutyl-TPP | cytosol_0 | 1.2.4.4 | (Achromobacter_insuavis_AXX_A__.RAST.CDS.4417 or Achromobacter_insuavis_AXX_A__.RAST.CDS.1580) and (Achromobacter_insuavis_AXX_A__.RAST.CDS.1580 or Achromobacter_insuavis_AXX_A__.RAST.CDS.4418) | -
rxn07435 | Lipoamide + 2-Methyl-1-hydroxybutyl-TPP <=> TPP + S-(2-Methylbutanoyl)-dihydrolipoamide-E | cytosol_0 | 1.2.4.4 | (Achromobacter_insuavis_AXX_A__.RAST.CDS.1580 or Achromobacter_insuavis_AXX_A__.RAST.CDS.4418) and (Achromobacter_insuavis_AXX_A__.RAST.CDS.1580 or Achromobacter_insuavis_AXX_A__.RAST.CDS.4417) | -
rxn07433 | Lipoamide + 3-Methyl-1-hydroxybutyl-TPP <=> TPP + S-(3-Methylbutanoyl)-dihydrolipoamide-E | cytosol_0 | 1.2.4.4 | (Achromobacter_insuavis_AXX_A__.RAST.CDS.4418 or Achromobacter_insuavis_AXX_A__.RAST.CDS.1580) and (Achromobacter_insuavis_AXX_A__.RAST.CDS.1580 or Achromobacter_insuavis_AXX_A__.RAST.CDS.4417) | -
rxn07430 | TPP + H+ + 3-Methyl-2-oxobutanoate => CO2 + 2-Methyl-1-hydroxypropyl-TPP | cytosol_0 | 1.2.4.4 | (Achromobacter_insuavis_AXX_A__.RAST.CDS.1580 or Achromobacter_insuavis_AXX_A__.RAST.CDS.4417) and (Achromobacter_insuavis_AXX_A__.RAST.CDS.1580 or Achromobacter_insuavis_AXX_A__.RAST.CDS.4418) | -
rxn07432 | TPP + H+ + 4MOP => CO2 + 3-Methyl-1-hydroxybutyl-TPP | cytosol_0 | 1.2.4.4 | (Achromobacter_insuavis_AXX_A__.RAST.CDS.4417 or Achromobacter_insuavis_AXX_A__.RAST.CDS.1580) and (Achromobacter_insuavis_AXX_A__.RAST.CDS.1580 or Achromobacter_insuavis_AXX_A__.RAST.CDS.4418) | -
3 methylbutanoyl CoA enzyme N6 dihydrolipoyllysine S 3 methylbutanoyltransferase | Dihydrolipoamide + Isovaleryl-CoA <=> CoA + S-(3-Methylbutanoyl)-dihydrolipoamide-E | cytosol_0 | 2.3.1.168 | Achromobacter_insuavis_AXX_A__.RAST.CDS.4419 | -
S 2 methylbutanoyl CoA enzyme N6 dihydrolipoyllysine S 2 methylbutanoyltransferase | Dihydrolipoamide + 2-Methylbutyryl-CoA <=> CoA + S-(2-Methylbutanoyl)-dihydrolipoamide-E | cytosol_0 | 2.3.1.168 | Achromobacter_insuavis_AXX_A__.RAST.CDS.4419 | -
S 3 Hydroxy 3 methylglutaryl CoA hydro lyase trans 3 methylglutaconyl CoA forming | HMG-CoA <=> H2O + 3-Methylglutaconyl-CoA | cytosol_0 | 4.2.1.18 | Achromobacter_insuavis_AXX_A__.RAST.CDS.679 or Achromobacter_insuavis_AXX_A__.RAST.CDS.675 or Achromobacter_insuavis_AXX_A__.RAST.CDS.4244 | -
3-Methylcrotonoyl-CoA:carbon-dioxide ligase (ADP-forming) | ATP + H2CO3 + Dimethylacryloyl-CoA <=> ADP + Phosphate + H+ + 3-Methylglutaconyl-CoA | cytosol_0 | 6.4.1.4 | Achromobacter_insuavis_AXX_A__.RAST.CDS.2240 or (Achromobacter_insuavis_AXX_A__.RAST.CDS.2241 and unknown gene) | -
L-Isoleucine:2-oxoglutarate aminotransferase | 2-Oxoglutarate + L-Isoleucine <=> L-Glutamate + 3MOP | cytosol_0 | 2.6.1.42 | Achromobacter_insuavis_AXX_A__.RAST.CDS.3482 or Achromobacter_insuavis_AXX_A__.RAST.CDS.3206 or Achromobacter_insuavis_AXX_A__.RAST.CDS.3352 | -
L-Valine:2-oxoglutarate aminotransferase | 2-Oxoglutarate + L-Valine <=> L-Glutamate + 3-Methyl-2-oxobutanoate | cytosol_0 | 2.6.1.42, 2.6.1.6 | Achromobacter_insuavis_AXX_A__.RAST.CDS.3206 or Achromobacter_insuavis_AXX_A__.RAST.CDS.3352 or Achromobacter_insuavis_AXX_A__.RAST.CDS.3482 | -
L-Leucine:2-oxoglutarate aminotransferase | 2-Oxoglutarate + L-Leucine <=> L-Glutamate + 4MOP | cytosol_0 | 2.6.1.42, 2.6.1.6, 2.6.1.67 | Achromobacter_insuavis_AXX_A__.RAST.CDS.3482 or Achromobacter_insuavis_AXX_A__.RAST.CDS.3206 or Achromobacter_insuavis_AXX_A__.RAST.CDS.3352 | -
(S)-3-Hydroxyisobutyryl-CoA hydro-lyase | H2O + Methacrylyl-CoA <=> (S)-3-Hydroxyisobutyryl-CoA | cytosol_0 | 4.2.1.17 | Achromobacter_insuavis_AXX_A__.RAST.CDS.5000 or Achromobacter_insuavis_AXX_A__.RAST.CDS.3713 or Achromobacter_insuavis_AXX_A__.RAST.CDS.2558 or Achromobacter_insuavis_AXX_A__.RAST.CDS.4325 or Achromobacter_insuavis_AXX_A__.RAST.CDS.259 or Achromobacter_insuavis_AXX_A__.RAST.CDS.3055 or Achromobacter_insuavis_AXX_A__.RAST.CDS.5535 or Achromobacter_insuavis_AXX_A__.RAST.CDS.2523 or Achromobacter_insuavis_AXX_A__.RAST.CDS.5756 or Achromobacter_insuavis_AXX_A__.RAST.CDS.257 or Achromobacter_insuavis_AXX_A__.RAST.CDS.2559 or Achromobacter_insuavis_AXX_A__.RAST.CDS.275 or Achromobacter_insuavis_AXX_A__.RAST.CDS.5909 or Achromobacter_insuavis_AXX_A__.RAST.CDS.2718 or Achromobacter_insuavis_AXX_A__.RAST.CDS.3074 | -
(S)-3-Hydroxyisobutyryl-CoA hydrolase | H2O + (S)-3-Hydroxyisobutyryl-CoA => CoA + H+ + 3-Hydroxyisobutyrate | cytosol_0 | 3.1.2.4 | Achromobacter_insuavis_AXX_A__.RAST.CDS.4599 | -
(2S,3S)-3-Hydroxy-2-methylbutanoyl-CoA hydro-liase | 2-methyl-3-hydroxy-butyryl-CoA <=> H2O + Tiglyl-CoA | cytosol_0 | 4.2.1.17 | Achromobacter_insuavis_AXX_A__.RAST.CDS.3074 or Achromobacter_insuavis_AXX_A__.RAST.CDS.2718 or Achromobacter_insuavis_AXX_A__.RAST.CDS.5909 or Achromobacter_insuavis_AXX_A__.RAST.CDS.275 or Achromobacter_insuavis_AXX_A__.RAST.CDS.2559 or Achromobacter_insuavis_AXX_A__.RAST.CDS.257 or Achromobacter_insuavis_AXX_A__.RAST.CDS.2523 or Achromobacter_insuavis_AXX_A__.RAST.CDS.5756 or Achromobacter_insuavis_AXX_A__.RAST.CDS.5535 or Achromobacter_insuavis_AXX_A__.RAST.CDS.3055 or Achromobacter_insuavis_AXX_A__.RAST.CDS.259 or Achromobacter_insuavis_AXX_A__.RAST.CDS.4325 or Achromobacter_insuavis_AXX_A__.RAST.CDS.2558 or Achromobacter_insuavis_AXX_A__.RAST.CDS.3713 or Achromobacter_insuavis_AXX_A__.RAST.CDS.5000 | -
3-Methylbutanoyl-CoA:(acceptor) 2,3-oxidoreductase | FADH2 + Dimethylacryloyl-CoA => FAD + H+ + Isovaleryl-CoA | cytosol_0 | 1.3.8.4, 1.3.99.10, 1.3.99.3 | Achromobacter_insuavis_AXX_A__.RAST.CDS.2244 | -
L-Alanine:3-oxopropanoate aminotransferase | L-Alanine + 3-Oxo-2-methylpropanoate <=> Pyruvate + L-3-Amino-isobutyrate | cytosol_0 | 2.6.1.18 | Achromobacter_insuavis_AXX_A__.RAST.CDS.1359 or Achromobacter_insuavis_AXX_A__.RAST.CDS.3556 | -